Biosynthesis of secondary metabolites - Burkholderia sp. HB1 (part 2 of 3)
KEGG pathway buq01110
Organism: Burkholderia sp. HB1 (Prokaryotes > Bacteria > Betaproteobacteria > Burkholderia)
Projected from a reference pathway through KEGG orthologs, so not all of it need apply to this organism.

C5 isoprenoid biosynthesis, non-mevalonate pathway (module M00096, partly present)
5) 2-Phospho-4-(cytidine 5'-diphospho)-2-C-methyl-D-erythritol <=> 2-C-Methyl-D-erythritol 2,4-cyclodiphosphate. 2-Phospho-4-(cytidine 5'-diphospho)-2-C-methyl-D-erythritol <=> 2-C-Methyl-D-erythritol 2,4-cyclodiphosphate + CMP (R05637, EC 4.6.1.12). Catalysed by 2-C-methyl-D-erythritol 2,4-cyclodiphosphate synthase: AC233_07720.
6) 2-C-Methyl-D-erythritol 2,4-cyclodiphosphate <=> 1-Hydroxy-2-methyl-2-butenyl 4-diphosphate. 2-C-Methyl-D-erythritol 2,4-cyclodiphosphate + 2 Reduced ferredoxin <=> 1-Hydroxy-2-methyl-2-butenyl 4-diphosphate + H2O + 2 Oxidized ferredoxin (R08689, EC 1.17.7.1). Catalysed by (E)-4-hydroxy-3-methylbut-2-enyl-diphosphate synthase: ispG (AC233_11540). Alternatively: 1-Hydroxy-2-methyl-2-butenyl 4-diphosphate + H2O + Oxidized flavodoxin <=> 2-C-Methyl-D-erythritol 2,4-cyclodiphosphate + Reduced flavodoxin (R10859, EC 1.17.7.3). Catalysed by (E)-4-hydroxy-3-methylbut-2-enyl-diphosphate synthase: ispG.
7) 1-Hydroxy-2-methyl-2-butenyl 4-diphosphate <=> Isopentenyl diphosphate. 1-Hydroxy-2-methyl-2-butenyl 4-diphosphate + 2 Reduced ferredoxin + 2 H+ <=> Isopentenyl diphosphate + 2 Oxidized ferredoxin + H2O (R05884, EC 1.17.7.4). Catalysed by 4-hydroxy-3-methylbut-2-en-1-yl diphosphate reductase: ispH (AC233_14200), AC233_26280.
8) Isopentenyl diphosphate <=> Dimethylallyl diphosphate. Reaction R01123. No gene is listed for this step.

Lysine biosynthesis, DAP aminotransferase pathway, aspartate => lysine (module M00527, partly present)
1) L-Aspartate <=> 4-Phospho-L-aspartate. Reaction R00480 (AC233_11360), as in step 1 of module M00018.
2) 4-Phospho-L-aspartate <=> L-Aspartate 4-semialdehyde. Reaction R02291 (AC233_25440), as in step 2 of module M00018.
3) L-Aspartate 4-semialdehyde <=> (2S,4S)-4-Hydroxy-2,3,4,5-tetrahydrodipicolinate. L-Aspartate 4-semialdehyde + Pyruvate <=> (2S,4S)-4-Hydroxy-2,3,4,5-tetrahydrodipicolinate + H2O (R10147, EC 4.3.3.7). Catalysed by 4-hydroxy-tetrahydrodipicolinate synthase: AC233_11075, AC233_11575, AC233_23575, AC233_24940, AC233_27780.
4) (2S,4S)-4-Hydroxy-2,3,4,5-tetrahydrodipicolinate <=> 2,3,4,5-Tetrahydrodipicolinate. 2,3,4,5-Tetrahydrodipicolinate + NAD+ + H2O <=> (2S,4S)-4-Hydroxy-2,3,4,5-tetrahydrodipicolinate + NADH + H+ (R04198, EC 1.17.1.8). Catalysed by 4-hydroxy-tetrahydrodipicolinate reductase: AC233_15375. Alternatively: 2,3,4,5-Tetrahydrodipicolinate + NADP+ + H2O <=> (2S,4S)-4-Hydroxy-2,3,4,5-tetrahydrodipicolinate + NADPH + H+ (R04199, EC 1.17.1.8). Catalysed by 4-hydroxy-tetrahydrodipicolinate reductase: AC233_15375.
5) 2,3,4,5-Tetrahydrodipicolinate <=> LL-2,6-Diaminoheptanedioate. Reaction R07613. No gene is listed for this step.
6) LL-2,6-Diaminoheptanedioate <=> meso-2,6-Diaminoheptanedioate (R02735, EC 5.1.1.7). Catalysed by diaminopimelate epimerase: AC233_00690.
7) meso-2,6-Diaminoheptanedioate <=> L-Lysine. meso-2,6-Diaminoheptanedioate <=> L-Lysine + CO2 (R00451, EC 4.1.1.20). Catalysed by diaminopimelate decarboxylase: AC233_16490.

Ornithine-ammonia cycle (module M00978, partly present)
1) Ammonia <=> L-Glutamine. ATP + L-Glutamate + Ammonia <=> ADP + Orthophosphate + L-Glutamine (R00253, EC 6.3.1.2). Catalysed by glutamine synthetase: AC233_08380, glnA (AC233_11870).
2) L-Glutamine <=> Carbamoyl phosphate. 2 ATP + L-Glutamine + HCO3- + H2O <=> 2 ADP + Orthophosphate + L-Glutamate + Carbamoyl phosphate (R00575, EC 6.3.5.5). Catalysed by carbamoyl-phosphate synthase large subunit: carB (AC233_12840); carbamoyl-phosphate synthase small subunit: AC233_12845.
3) Carbamoyl phosphate <=> L-Citrulline. Carbamoyl phosphate + L-Ornithine <=> Orthophosphate + L-Citrulline (R01398, EC 2.1.3.3). Catalysed by ornithine carbamoyltransferase: AC233_14520, AC233_31520.
4) L-Citrulline <=> N-(L-Arginino)succinate. ATP + L-Citrulline + L-Aspartate <=> AMP + Diphosphate + N-(L-Arginino)succinate (R01954, EC 6.3.4.5). Catalysed by argininosuccinate synthase: AC233_14525.
5) N-(L-Arginino)succinate <=> L-Arginine. N-(L-Arginino)succinate <=> Fumarate + L-Arginine (R01086, EC 4.3.2.1). Catalysed by argininosuccinate lyase: AC233_04040.
6) L-Arginine <=> CO2 + Ammonia. Reaction R13308. No gene is listed for this step.

C10-C20 isoprenoid biosynthesis, bacteria (module M00364, partly present)
1) Dimethylallyl diphosphate + Isopentenyl diphosphate <=> Geranyl diphosphate. Dimethylallyl diphosphate + Isopentenyl diphosphate <=> Diphosphate + Geranyl diphosphate (R01658, EC 2.5.1.1). Catalysed by farnesyl diphosphate synthase: AC233_25170.
2) Geranyl diphosphate + Isopentenyl diphosphate <=> trans,trans-Farnesyl diphosphate. Geranyl diphosphate + Isopentenyl diphosphate <=> Diphosphate + trans,trans-Farnesyl diphosphate (R02003, EC 2.5.1.10). Catalysed by farnesyl diphosphate synthase: AC233_25170.
3) trans,trans-Farnesyl diphosphate + Isopentenyl diphosphate <=> Geranylgeranyl diphosphate. Reaction R02061. No gene is listed for this step.

Further reactions
  trans,trans-Farnesyl diphosphate <=> Presqualene diphosphate. 2 trans,trans-Farnesyl diphosphate <=> Diphosphate + Presqualene diphosphate (R00702, EC 2.5.1.21). Catalysed by farnesyl-diphosphate farnesyltransferase: AC233_27140.
  Presqualene diphosphate <=> Squalene. Presqualene diphosphate + NADPH + H+ <=> Diphosphate + Squalene + NADP+ (R02872, EC 2.5.1.21). Catalysed by farnesyl-diphosphate farnesyltransferase: AC233_27140.
  3-Oxo-OPC8-CoA <=> OPC6-CoA. OPC6-CoA + Acetyl-CoA <=> CoA + 3-Oxo-OPC8-CoA (R07891, EC 2.3.1.16). Catalysed by acetyl-CoA acyltransferase: AC233_02120, AC233_08000.
  3-Oxo-OPC6-CoA <=> OPC4-CoA. OPC4-CoA + Acetyl-CoA <=> CoA + 3-Oxo-OPC6-CoA (R07895, EC 2.3.1.16). Catalysed by acetyl-CoA acyltransferase: AC233_02120, AC233_08000.
  3-Oxo-OPC4-CoA <=> (+)-7-Isojasmonic acid CoA. (+)-7-Isojasmonic acid CoA + Acetyl-CoA <=> CoA + 3-Oxo-OPC4-CoA (R07899, EC 2.3.1.16). Catalysed by acetyl-CoA acyltransferase: AC233_02120, AC233_08000.
  Geranylgeranyl diphosphate <=> Prephytoene diphosphate. 2 Geranylgeranyl diphosphate <=> Diphosphate + Prephytoene diphosphate (R02065, EC 2.5.1.32). Catalysed by 15-cis-phytoene synthase: AC233_07755.
  Prephytoene diphosphate <=> 15-cis-Phytoene. Prephytoene diphosphate <=> Diphosphate + 15-cis-Phytoene (R04218, EC 2.5.1.32). Catalysed by 15-cis-phytoene synthase: AC233_07755.
  Acetyl-CoA <=> Acetoacetyl-CoA. 2 Acetyl-CoA <=> CoA + Acetoacetyl-CoA (R00238, EC 2.3.1.16, 2.3.1.9). Catalysed by acetyl-CoA C-acetyltransferase: AC233_01165, AC233_07575, AC233_07600, AC233_09265, AC233_22520; acetyl-CoA acyltransferase: AC233_02120, AC233_08000.
  trans-Anhydromevalonate 5-phosphate <=> Isopentenyl phosphate. trans-Anhydromevalonate 5-phosphate <=> Isopentenyl phosphate + CO2 (R12895, EC 4.1.1.126). Catalysed by flavin prenyltransferase: AC233_16080, AC233_29500, AC233_29890.
  Demethylmenaquinol <=> Menaquinol. Demethylmenaquinol + S-Adenosyl-L-methionine <=> Menaquinol + S-Adenosyl-L-homocysteine (R09736, EC 2.1.1.163). Catalysed by demethylmenaquinone methyltransferase / 2-methoxy-6-polyprenyl-1,4-benzoquinol methylase: AC233_02050.
  D-Fructose 6-phosphate <=> D-Mannose 6-phosphate. D-Mannose 6-phosphate <=> D-Fructose 6-phosphate (R00772, EC 5.3.1.8). Catalysed by mannose-1-phosphate guanylyltransferase / mannose-6-phosphate isomerase: cpsB (AC233_02895), AC233_03295, cpsB (AC233_08135), cpsB (AC233_22735).
  D-Mannose 6-phosphate <=> D-Mannose 1-phosphate (R01818, EC 5.4.2.8). Catalysed by phosphomannomutase / phosphoglucomutase: AC233_03445.
  D-Mannose 1-phosphate <=> GDP-mannose. GTP + D-Mannose 1-phosphate <=> Diphosphate + GDP-mannose (R00885, EC 2.7.7.13). Catalysed by mannose-1-phosphate guanylyltransferase / mannose-6-phosphate isomerase: cpsB, AC233_03295.
  L-Galactose <=> L-Galactono-1,4-lactone. L-Galactose + NAD+ <=> L-Galactono-1,4-lactone + NADH + H+ (R07675, EC 1.1.1.122). Catalysed by D-threo-aldose 1-dehydrogenase: AC233_25825.
  Uroporphyrinogen III <=> Precorrin 2. 2 S-Adenosyl-L-methionine + Uroporphyrinogen III <=> 2 S-Adenosyl-L-homocysteine + Precorrin 2 (R03194, EC 2.1.1.107). Catalysed by uroporphyrin-III C-methyltransferase: AC233_03645, AC233_08250, AC233_33260; uroporphyrinogen III methyltransferase / synthase: AC233_04065.
  Anthranilate <=> Anthraniloyl-CoA. ATP + Anthranilate + CoA <=> AMP + Diphosphate + Anthraniloyl-CoA (R00982, EC 6.2.1.32). Catalysed by 2-aminobenzoate-CoA ligase: AC233_26680.
  Anthraniloyl-CoA <=> 2-Methylquinolin-4-ol. Anthraniloyl-CoA + 2 Malonyl-CoA <=> 2-Methylquinolin-4-ol + 3 CO2 + 3 CoA (R12049, EC 2.3.1.-). Catalysed by acyl carrier protein: AC233_13070, AC233_13775, AC233_13780.
  Indoleglycerol phosphate <=> Indole. Indoleglycerol phosphate <=> Indole + D-Glyceraldehyde 3-phosphate (R02340, EC 4.2.1.20). Catalysed by tryptophan synthase alpha chain: AC233_25410; tryptophan synthase beta chain: AC233_25420.
  L-Methionine <=> S-Adenosyl-L-methionine. Orthophosphate + Diphosphate + S-Adenosyl-L-methionine <=> ATP + L-Methionine + H2O (R00177, EC 2.5.1.6). Catalysed by S-adenosylmethionine synthetase: AC233_00700.
  L-4-Hydroxyphenylglycine + L-Arginine + L-Serine <=> Nocardicin G. 5 ATP + 3 L-4-Hydroxyphenylglycine + L-Arginine + L-Serine + H2O <=> 5 AMP + 5 Diphosphate + Nocardicin G + L-4-Hydroxyphenylglycyl-L-arginine (R10880). Catalysed by MbtH protein: AC233_05795.
  Phosphoenolpyruvate <=> 3-Phosphonopyruvate (R00661, EC 5.4.2.9). Catalysed by phosphoenolpyruvate phosphomutase: AC233_24010.
  3-Phosphonopyruvate <=> Phosphonoacetaldehyde. 3-Phosphonopyruvate <=> Phosphonoacetaldehyde + CO2 (R04053, EC 4.1.1.82). Catalysed by phosphonopyruvate decarboxylase: AC233_24005.
  L-Serine <=> O-Acetyl-L-serine. L-Serine + Acetyl-CoA <=> O-Acetyl-L-serine + CoA (R00586, EC 2.3.1.30). Catalysed by serine O-acetyltransferase: AC233_11405, AC233_27825.
  Prephenate <=> L-Arogenate. Oxaloacetate + L-Arogenate <=> L-Aspartate + Prephenate (R01731, EC 2.6.1.57). Catalysed by aromatic-amino-acid transaminase: AC233_05665, AC233_20485.
  L-Arogenate <=> L-Phenylalanine. L-Arogenate <=> L-Phenylalanine + H2O + CO2 (R00691, EC 4.2.1.51, 4.2.1.91). Catalysed by cyclohexadienyl dehydratase: AC233_17615; chorismate mutase / prephenate dehydratase: AC233_13520.
  3-Dehydroshikimate <=> 3,4-Dihydroxybenzoate. 3-Dehydroshikimate <=> 3,4-Dihydroxybenzoate + H2O (R01627, EC 4.2.1.118). Catalysed by 3-dehydroshikimate dehydratase: AC233_29050.
  L-Glutamate + L-Cysteine => gamma-L-Glutamyl-L-cysteine. ATP + L-Glutamate + L-Cysteine <=> ADP + Orthophosphate + gamma-L-Glutamyl-L-cysteine (R00894, EC 6.3.2.2). Catalysed by glutamate---cysteine ligase: AC233_01480, AC233_17920.
  L-Histidine => Hercynine. L-Histidine + 3 S-Adenosyl-L-methionine + H+ <=> Hercynine + 3 S-Adenosyl-L-homocysteine (R01169, EC 2.1.1.44). Catalysed by L-histidine Nalpha-methyltransferase: AC233_26305.
  trans,trans-Farnesyl diphosphate <=> di-trans,poly-cis-Undecaprenyl diphosphate. trans,trans-Farnesyl diphosphate + 8 Isopentenyl diphosphate <=> di-trans,poly-cis-Undecaprenyl diphosphate + 8 Diphosphate (R06447, EC 2.5.1.31). Catalysed by undecaprenyl diphosphate synthase: AC233_09880.
  trans,trans-Farnesyl diphosphate <=> all-trans-Octaprenyl diphosphate. trans,trans-Farnesyl diphosphate + 5 Isopentenyl diphosphate <=> all-trans-Octaprenyl diphosphate + 5 Diphosphate (R09248, EC 2.5.1.90). Catalysed by octaprenyl-diphosphate synthase: AC233_15685.
  S-Farnesyl protein <=> Protein C-terminal S-farnesyl-L-cysteine. S-Farnesyl protein + H2O <=> Protein C-terminal S-farnesyl-L-cysteine + Peptide (R09845, EC 3.4.24.84). Catalysed by STE24 endopeptidase: AC233_13335.
  Acyl-carrier protein + Malonyl-CoA <=> Malonyl-[acyl-carrier protein]. Malonyl-CoA + Acyl-carrier protein <=> CoA + Malonyl-[acyl-carrier protein] (R01626, EC 2.3.1.39). Catalysed by [acyl-carrier-protein] S-malonyltransferase: AC233_13080.
  Acetyl-CoA <=> Malonyl-CoA. ATP + Acetyl-CoA + HCO3- <=> ADP + Orthophosphate + Malonyl-CoA (R00742, EC 6.4.1.2). Catalysed by acetyl-CoA carboxylase, biotin carboxylase subunit: AC233_15570; acetyl-CoA carboxylase carboxyl transferase subunit alpha: AC233_11370; acetyl-CoA carboxylase carboxyl transferase subunit beta: AC233_25405; acetyl-CoA carboxylase biotin carboxyl carrier protein: AC233_15565.
  Acetaldehyde <=> Acetate. Acetaldehyde + NAD+ + H2O <=> Acetate + NADH + H+ (R00710, EC 1.2.1.3). Catalysed by aldehyde dehydrogenase (NAD+): AC233_04160, AC233_08555, AC233_09055, AC233_23795, AC233_24115, AC233_24370.
  Acetate <=> Acetyl-CoA. ATP + Acetate + CoA <=> AMP + Diphosphate + Acetyl-CoA (R00235, EC 6.2.1.1). Catalysed by acetyl-CoA synthetase: AC233_05760, AC233_09565, AC233_21460, AC233_31115.
  Propanoyl-CoA + Acetyl-CoA <=> 2-Methylacetoacetyl-CoA. Propanoyl-CoA + Acetyl-CoA <=> CoA + 2-Methylacetoacetyl-CoA (R00927, EC 2.3.1.16). Catalysed by acetyl-CoA acyltransferase: AC233_02120, AC233_08000.
  cis-beta-D-Glucosyl-2-hydroxycinnamate <=> cis-2-Hydroxycinnamate. cis-beta-D-Glucosyl-2-hydroxycinnamate + H2O <=> cis-2-Hydroxycinnamate + D-Glucose (R04998, EC 3.2.1.21). Catalysed by beta-glucosidase: AC233_21725.
  Acetaldehyde <=> Acetate. Acetaldehyde + NADP+ + H2O <=> Acetate + NADPH + H+ (R00711, EC 1.2.1.-). Catalysed by aldehyde dehydrogenase: AC233_00225.
  Malonyl-CoA <=> Dodecanoyl-[acyl-carrier protein]. Malonyl-CoA + Acetyl-CoA <=> Dodecanoyl-[acyl-carrier protein] (R11671). Catalysed by 3-oxoacyl-[acyl-carrier protein] reductase: fabG (AC233_04155), AC233_05170, AC233_05890, AC233_08595, fabG (AC233_09255), AC233_09750, AC233_10510, fabG (AC233_13075), fabG (AC233_13725), AC233_26720, AC233_27725, AC233_30915, AC233_33050; enoyl-[acyl-carrier protein] reductase I: AC233_32230; [acyl-carrier-protein] S-malonyltransferase: AC233_13080.
  4-Hydroxybenzoyl-CoA <=> 4-Hydroxybenzoate. 4-Hydroxybenzoyl-CoA + H2O <=> 4-Hydroxybenzoate + CoA (R01301, EC 3.1.2.23). Catalysed by 4-hydroxybenzoyl-CoA thioesterase: AC233_26690.
  Phosphoenolpyruvate + Glycerone <=> Pyruvate + Glycerone phosphate (R01012, EC 2.7.1.121). Catalysed by phosphoenolpyruvate---glycerone phosphotransferase subunit DhaK: AC233_03080, AC233_29980.
  Pyruvate <=> Phosphoenolpyruvate. ATP + Pyruvate + H2O <=> AMP + Phosphoenolpyruvate + Orthophosphate (R00199, EC 2.7.9.2). Catalysed by pyruvate, water dikinase: AC233_09815.
  Pyruvate <=> Phosphoenolpyruvate. ATP + Pyruvate <=> ADP + Phosphoenolpyruvate (R00200, EC 2.7.1.40). Catalysed by pyruvate kinase: AC233_14880.
  Pyruvate <=> Acetyl-CoA. Pyruvate + CoA + NAD+ <=> Acetyl-CoA + CO2 + NADH + H+ (R00209, EC 1.2.1.104). Catalysed by pyruvate dehydrogenase E1 component: aceE (AC233_11800); dihydrolipoyl dehydrogenase: AC233_09420, AC233_11790, AC233_27495; pyruvate dehydrogenase E2 component (dihydrolipoyllysine-residue acetyltransferase): AC233_11795.
  Oxaloacetate <=> Phosphoenolpyruvate. GTP + Oxaloacetate <=> GDP + Phosphoenolpyruvate + CO2 (R00431, EC 4.1.1.32). Catalysed by phosphoenolpyruvate carboxykinase (GTP): AC233_00455.
  Oxaloacetate <=> Phosphoenolpyruvate. ITP + Oxaloacetate <=> IDP + Phosphoenolpyruvate + CO2 (R00726, EC 4.1.1.32). Catalysed by phosphoenolpyruvate carboxykinase (GTP): AC233_00455.
  4-Coumarate <=> 4-Hydroxystyrene. 4-Coumarate <=> 4-Hydroxystyrene + CO2 (R02952, EC 4.1.1.102). Catalysed by flavin prenyltransferase: AC233_16080, AC233_29500, AC233_29890.
  Feruloyl-CoA <=> 4-Hydroxy-3-methoxyphenyl-beta-hydroxypropanoyl-CoA. Feruloyl-CoA + H2O <=> 4-Hydroxy-3-methoxyphenyl-beta-hydroxypropanoyl-CoA (R05772, EC 4.1.2.61). Catalysed by feruloyl-CoA hydratase/lyase: AC233_21875.
  4-Hydroxy-3-methoxyphenyl-beta-hydroxypropanoyl-CoA <=> 4-Hydroxy-3-methoxy-benzaldehyde. 4-Hydroxy-3-methoxyphenyl-beta-hydroxypropanoyl-CoA <=> 4-Hydroxy-3-methoxy-benzaldehyde + Acetyl-CoA (R05773, EC 4.1.2.61). Catalysed by feruloyl-CoA hydratase/lyase: AC233_21875.
  L-Tyrosine <=> 3-(4-Hydroxyphenyl)pyruvate. L-Tyrosine + 2-Oxoglutarate <=> 3-(4-Hydroxyphenyl)pyruvate + L-Glutamate (R00734, EC 2.6.1.57, 2.6.1.9). Catalysed by histidinol-phosphate aminotransferase: AC233_01720, AC233_13515, AC233_16255; aromatic-amino-acid transaminase: AC233_05665, AC233_20485.
  Dimethylallyl diphosphate <=> tRNA containing 6-isopentenyladenosine. Dimethylallyl diphosphate + tRNA adenine <=> Diphosphate + tRNA containing 6-isopentenyladenosine (R01122, EC 2.5.1.75). Catalysed by tRNA dimethylallyltransferase: AC233_02545.
  Dimethylallyl diphosphate <=> 1-Hydroxy-2-methyl-2-butenyl 4-diphosphate. Dimethylallyl diphosphate + 2 Oxidized ferredoxin + H2O <=> 1-Hydroxy-2-methyl-2-butenyl 4-diphosphate + 2 Reduced ferredoxin + 2 H+ (R08210, EC 1.17.7.4). Catalysed by 4-hydroxy-3-methylbut-2-en-1-yl diphosphate reductase: ispH, AC233_26280.
  Menaquinone <=> Menaquinol. Menaquinone + H+ + NADH <=> Menaquinol + NAD+ (R02964, EC 1.6.5.2). Catalysed by NAD(P)H dehydrogenase (quinone): AC233_23595; NAD(P)H dehydrogenase (quinone): AC233_12470.
  Phylloquinol <=> Phylloquinone. Phylloquinone + NADH + H+ <=> Phylloquinol + NAD+ (R03816, EC 1.6.5.2). Catalysed by NAD(P)H dehydrogenase (quinone): AC233_23595; NAD(P)H dehydrogenase (quinone): AC233_12470.
  Diacetyl <=> (S)-Acetoin. Diacetyl + NADH + H+ <=> (S)-Acetoin + NAD+ (R09078, EC 1.1.1.304). Catalysed by meso-butanediol dehydrogenase / (S,S)-butanediol dehydrogenase / diacetyl reductase: AC233_25560; meso-butanediol dehydrogenase / (S,S)-butanediol dehydrogenase / diacetyl reductase: AC233_07885.
  L-Valine <=> 3-Methyl-2-oxobutanoic acid. L-Valine + Pyruvate <=> 3-Methyl-2-oxobutanoic acid + L-Alanine (R01215, EC 2.6.1.66). Catalysed by alanine-synthesizing transaminase: AC233_07375.
  2-Oxoglutarate <=> Succinyl-CoA. 2-Oxoglutarate + CoA + NAD+ <=> Succinyl-CoA + CO2 + NADH + H+ (R08549, EC 1.2.1.105). Catalysed by 2-oxoglutarate dehydrogenase E1 component: sucA (AC233_09430), AC233_27745; dihydrolipoyl dehydrogenase: AC233_09420, AC233_11790, AC233_27495; 2-oxoglutarate dehydrogenase E2 component (dihydrolipoamide succinyltransferase): AC233_09425.
  L-Glutamate <=> 2-Oxoglutarate. 2 L-Glutamate + NADP+ <=> L-Glutamine + 2-Oxoglutarate + NADPH + H+ (R00114, EC 1.4.1.13). Catalysed by glutamate synthase (NADPH) large chain: AC233_16420; glutamate synthase (NADPH) small chain: gltD (AC233_16415).
  L-Glutamate <=> L-Glutamyl 5-phosphate. ATP + L-Glutamate <=> ADP + L-Glutamyl 5-phosphate (R00239, EC 2.7.2.11). Catalysed by glutamate 5-kinase: AC233_15665.
  L-Glutamate <=> N-Acetyl-L-glutamate. Acetyl-CoA + L-Glutamate <=> CoA + N-Acetyl-L-glutamate (R00259, EC 2.3.1.1). Catalysed by glutamate N-acetyltransferase / amino-acid N-acetyltransferase: argJ (AC233_15740); amino-acid N-acetyltransferase: AC233_11910.
  N-Acetyl-L-glutamate <=> N-Acetyl-L-glutamate 5-phosphate. ATP + N-Acetyl-L-glutamate <=> ADP + N-Acetyl-L-glutamate 5-phosphate (R02649, EC 2.7.2.8). Catalysed by acetylglutamate kinase: AC233_00630.
  Uroporphyrinogen I <=> Coproporphyrinogen I. Uroporphyrinogen I <=> Coproporphyrinogen I + 4 CO2 (R04972, EC 4.1.1.37). Catalysed by uroporphyrinogen decarboxylase: AC233_17610.
  Protoporphyrin <=> Magnesium protoporphyrin. ATP + Protoporphyrin + Magnesium cation + H2O <=> ADP + Orthophosphate + Magnesium protoporphyrin + 2 H+ (R03877, EC 6.6.1.1). Catalysed by magnesium chelatase subunit I: AC233_33285.
  Heme <=> Heme O. Heme + H2O + trans,trans-Farnesyl diphosphate <=> Heme O + Diphosphate (R07411, EC 2.5.1.141). Catalysed by heme o synthase: AC233_01620.
  Heme O <=> Heme A. Heme O + H2O + 2 Acceptor <=> Heme A + 2 Reduced acceptor (R07412, EC 1.17.99.9). Catalysed by heme a synthase: AC233_01615.
  Heme <=> Biliverdin-IX-delta. Heme + 3 Reduced acceptor + 3 Oxygen <=> Biliverdin-IX-delta + CO + Fe2+ + 3 Acceptor + 3 H2O (R11816, EC 1.14.99.58). Catalysed by heme oxygenase (biliverdin-IX-beta and delta-forming): AC233_00870.
  3-Phospho-D-glycerate <=> 3-Phospho-D-glyceroyl phosphate. ATP + 3-Phospho-D-glycerate <=> ADP + 3-Phospho-D-glyceroyl phosphate (R01512, EC 2.7.2.3). Catalysed by phosphoglycerate kinase: AC233_14885.
  3-Phospho-D-glycerate <=> 3-Phosphonooxypyruvate. 3-Phospho-D-glycerate + NAD+ <=> 3-Phosphonooxypyruvate + NADH + H+ (R01513, EC 1.1.1.95). Catalysed by D-3-phosphoglycerate dehydrogenase / 2-oxoglutarate reductase: AC233_00450.
  L-Serine <=> Pyruvate. L-Serine <=> Pyruvate + Ammonia (R00220, EC 4.3.1.17, 4.3.1.19). Catalysed by L-serine dehydratase: AC233_17585, AC233_33400; threonine dehydratase: AC233_02005, AC233_07700, AC233_08675, eutB (AC233_27910).
  L-Serine <=> O-Phospho-L-serine. O-Phospho-L-serine + H2O <=> L-Serine + Orthophosphate (R00582, EC 3.1.3.3). Catalysed by phosphoserine phosphatase: AC233_07620.
  O-Phospho-L-serine <=> 3-Phosphonooxypyruvate. O-Phospho-L-serine + 2-Oxoglutarate <=> 3-Phosphonooxypyruvate + L-Glutamate (R04173, EC 2.6.1.52). Catalysed by phosphoserine aminotransferase: AC233_13525.
  L-Cystathionine <=> L-Homocysteine. L-Cystathionine + H2O <=> L-Homocysteine + Ammonia + Pyruvate (R01286, EC 4.4.1.13). Catalysed by cysteine-S-conjugate beta-lyase: AC233_07610.
  L-Homocysteine <=> L-Methionine. 5-Methyltetrahydrofolate + L-Homocysteine <=> Tetrahydrofolate + L-Methionine (R00946, EC 2.1.1.13). Catalysed by 5-methyltetrahydrofolate--homocysteine methyltransferase: AC233_01235.
  2-(2'-Methylthio)ethylmalic acid <=> 3-(2'-Methylthio)ethylmalic acid (R08620, EC 4.2.1.170). Catalysed by 3-isopropylmalate/(R)-2-methylmalate dehydratase large subunit: AC233_03095, AC233_12325, AC233_25460.
  2-Oxo-5-methylthiopentanoic acid <=> Homomethionine. 2-Oxo-5-methylthiopentanoic acid + L-Amino acid <=> Homomethionine + 2-Oxo acid (R08622, EC 2.6.1.-). Catalysed by branched-chain amino acid aminotransferase: AC233_14900.
  D-Glycerate <=> 2-Phospho-D-glycerate. D-Glycerate + ATP <=> 2-Phospho-D-glycerate + ADP (R08572, EC 2.7.1.165). Catalysed by glycerate 2-kinase: AC233_07800.
  2-Phospho-D-glycerate <=> Phosphoenolpyruvate. 2-Phospho-D-glycerate <=> Phosphoenolpyruvate + H2O (R00658, EC 4.2.1.11). Catalysed by enolase 1/2/3: eno (AC233_11635).
  2-Phospho-D-glycerate <=> 3-Phospho-D-glycerate (R01518, EC 5.4.2.11). Catalysed by 2,3-bisphosphoglycerate-dependent phosphoglycerate mutase: gpmA (AC233_01515); 2,3-bisphosphoglycerate-dependent phosphoglycerate mutase: AC233_15210.
  Ammonia <=> Carbamoyl phosphate. ATP + Ammonia + HCO3- <=> ADP + Carbamoyl phosphate + H2O (R00150, EC 2.7.2.2). Catalysed by carbamate kinase: AC233_31515.
  Ammonia <=> L-Glutamine. L-Glutamine + H2O <=> L-Glutamate + Ammonia (R00256, EC 3.5.1.2, 6.3.5.5). Catalysed by glutaminase: AC233_21105; carbamoyl-phosphate synthase large subunit: carB; carbamoyl-phosphate synthase small subunit: AC233_12845.
  L-Proline <=> (S)-1-Pyrroline-5-carboxylate. L-Proline + NAD+ <=> (S)-1-Pyrroline-5-carboxylate + NADH + H+ (R01248, EC 1.5.1.2). Catalysed by pyrroline-5-carboxylate reductase: AC233_02375.
  L-Proline <=> (S)-1-Pyrroline-5-carboxylate. L-Proline + NADP+ <=> (S)-1-Pyrroline-5-carboxylate + NADPH + H+ (R01251, EC 1.5.1.2). Catalysed by pyrroline-5-carboxylate reductase: AC233_02375.
  L-Proline <=> (S)-1-Pyrroline-5-carboxylate. L-Proline + Quinone <=> (S)-1-Pyrroline-5-carboxylate + Hydroquinone (R01253, EC 1.5.5.2). Catalysed by RHH-type transcriptional regulator, proline utilization regulon repressor / proline dehydrogenase / delta 1-pyrroline-5-carboxylate dehydrogenase: putA (AC233_17600).
  ATP + Glycerol <=> ADP + sn-Glycerol 3-phosphate (R00847, EC 2.7.1.30). Catalysed by glycerol kinase: glpK (AC233_15085), AC233_25565.
  Links 1-Acylglycerol and Glycerol. 1-Acylglycerol + H2O <=> Glycerol + Fatty acid (R01351, EC 3.1.1.23). Catalysed by acylglycerol lipase: AC233_13435.
  Links D-Glyceraldehyde and D-Glycerate. D-Glyceraldehyde + NAD+ + H2O <=> D-Glycerate + NADH + H+ (R01752, EC 1.2.1.3). Catalysed by aldehyde dehydrogenase (NAD+): AC233_04160, AC233_08555, AC233_09055, AC233_23795, AC233_24115, AC233_24370.
  Phosphatidate <=> CDP-diacylglycerol. CDP-diacylglycerol + H2O <=> CMP + Phosphatidate (R01797, EC 3.6.1.26). Catalysed by CDP-diacylglycerol pyrophosphatase: AC233_21790.
  CDP-diacylglycerol <=> Phosphatidylserine. CDP-diacylglycerol + L-Serine <=> CMP + Phosphatidylserine (R01800, EC 2.7.8.8). Catalysed by CDP-diacylglycerol---serine O-phosphatidyltransferase: AC233_05320.
  Phosphatidylserine <=> Phosphatidylethanolamine. Phosphatidylserine <=> Phosphatidylethanolamine + CO2 (R02055, EC 4.1.1.65). Catalysed by phosphatidylserine decarboxylase: AC233_05315, AC233_23235.
  Phosphatidylethanolamine <=> Phosphatidate. Phosphatidylethanolamine + H2O <=> Ethanolamine + Phosphatidate (R02051, EC 3.1.4.4). Catalysed by phospholipase D1/2: AC233_34115.
  Phosphatidate <=> CDP-diacylglycerol. CTP + Phosphatidate <=> Diphosphate + CDP-diacylglycerol (R01799, EC 2.7.7.41). Catalysed by phosphatidate cytidylyltransferase: AC233_09875.
  Phosphatidylcholine <=> Phosphatidate. Phosphatidylcholine + H2O <=> Phosphatidate + Choline (R01310, EC 3.1.4.4). Catalysed by phospholipase D1/2: AC233_34115.
  Phosphatidate <=> 1-Acyl-sn-glycerol 3-phosphate. Phosphatidate + CoA <=> 1-Acyl-sn-glycerol 3-phosphate + Acyl-CoA (R02241, EC 2.3.1.51). Catalysed by 1-acyl-sn-glycerol-3-phosphate acyltransferase: AC233_02215, AC233_03215.
  Phosphatidylcholine <=> 1,2-Diacyl-sn-glycerol. Phosphatidylcholine + H2O <=> 1,2-Diacyl-sn-glycerol + Choline phosphate (R01312, EC 3.1.4.3). Catalysed by phospholipase C: AC233_12280, AC233_26495, AC233_27155, AC233_29305, AC233_33355.
  1,2-Diacyl-sn-glycerol <=> Phosphatidate. ATP + 1,2-Diacyl-sn-glycerol <=> ADP + Phosphatidate (R02240, EC 2.7.1.107). Catalysed by diacylglycerol kinase (ATP): AC233_03375, AC233_05265.
  Phosphatidylethanolamine <=> 1,2-Diacyl-sn-glycerol. Phosphatidylethanolamine + H2O <=> 1,2-Diacyl-sn-glycerol + Ethanolamine phosphate (R02052, EC 3.1.4.3). Catalysed by phospholipase C: AC233_12280, AC233_26495, AC233_27155, AC233_29305, AC233_33355.
  ADP <=> ATP. ATP + NDP <=> ADP + Nucleoside triphosphate (R00331, EC 2.7.4.6). Catalysed by nucleoside-diphosphate kinase: AC233_11555.
  L-Glutamate 5-semialdehyde <=> L-Glutamyl 5-phosphate. L-Glutamate 5-semialdehyde + Orthophosphate + NADP+ <=> L-Glutamyl 5-phosphate + NADPH + H+ (R03313, EC 1.2.1.41). Catalysed by glutamate-5-semialdehyde dehydrogenase: AC233_15345.
  N-Acetyl-L-glutamate 5-semialdehyde <=> N-Acetyl-L-glutamate 5-phosphate. N-Acetyl-L-glutamate 5-semialdehyde + Orthophosphate + NADP+ <=> N-Acetyl-L-glutamate 5-phosphate + NADPH + H+ (R03443, EC 1.2.1.38). Catalysed by N-acetyl-gamma-glutamyl-phosphate reductase: AC233_16895, AC233_21315.
  S-Adenosylmethioninamine + Putrescine <=> Spermidine. S-Adenosylmethioninamine + Putrescine <=> 5'-Methylthioadenosine + Spermidine (R01920, EC 2.5.1.16). Catalysed by spermidine synthase: AC233_15420, AC233_31025, AC233_31065.
